One subsystem of YL58 (AGStecher/OMM12-Resource), a genome-scale metabolic model of Blautia producta: 3 reactions and 2 genes.

1. L-Glutamine amidohydrolase, EC 3.5.1.38, 3.5.1.2
   H2O + L-Glutamine → NH3 + L-Glutamate  (cytosol)
   Genes: QQQ91349_1

2. L-Glutamate:tRNA(Glu) ligase (AMP-forming), EC 6.1.1.17
   ATP + L-Glutamate + tRNA-Glu → PPi + H+ + AMP + L-Glutamyl-tRNA-Glu  (cytosol)
   Genes: QQQ92488_1

3. D-Glutamine amidohydrolase, EC 3.5.1.38, 3.5.1.2
   H2O + D-Glutamine → NH3 + D-Glutamate  (cytosol)
   Genes: QQQ91349_1

Subsystem: glutaminyl-tRNAgln biosynthesis via transamidation